One subsystem of AGORA 1.03 Clostridium indolis DSM 755, a genome-scale metabolic model of Clostridium indolis DSM 755: 20 reactions and 29 genes.

1. Methyltransferase
   5 Methyltetrahydropteroyltri L glutamate + S-Adenosyl-L-homocysteine + H+ <=> S-Adenosyl-L-methionine + Tetrahydropteroyltri L glutamate  (cytosol)
   Genes: g.209340.CDS.3198 or g.209340.CDS.2209

2. Adenosylhomocysteinase
   S-Adenosyl-L-homocysteine + H2O <=> Adenosine + L-homocysteine  (cytosol)
   Genes: g.209340.CDS.519 or (g.209340.CDS.5916 or g.209340.CDS.63)

3. O-Acetyl-L-homoserine acetate-lyase
   O-Acetyl-L-homoserine + Reduced thioredoxin + thiosulfate(2-) <=> acetate + H+ + L-homocysteine + Sulfite + Oxidized thioredoxin  (cytosol)
   Genes: g.209340.CDS.1078 or g.209340.CDS.5798 or g.209340.CDS.262 or g.209340.CDS.3188

4. cysteine synthase (Thiosulfate)
   O-Acetyl-L-serine + Reduced thioredoxin + thiosulfate(2-) <=> acetate + L-cysteine + H+ + Sulfite + Oxidized thioredoxin  (cytosol)
   Genes: g.209340.CDS.4330 or g.209340.CDS.4196 or g.209340.CDS.4490 or g.209340.CDS.3087 or g.209340.CDS.1405

5. O-Acetyl-L-homoserine succinate-lyase (adding cysteine), EC 2.5.1.48
   O-Acetyl-L-homoserine + L-cysteine => acetate + L-cystathionine + H+  (cytosol)
   Genes: g.209340.CDS.3353

6. O-succinylhomoserine lyase reversible
   L-cysteine + O-Succinyl-L-homoserine <=> L-cystathionine + H+ + Succinate  (cytosol)
   Genes: g.209340.CDS.3353

7. O-succinylhomoserine lyase (elimination), reversible, EC 2.5.1.48, 4.2.99.9, 4.3.1
   H2O + O-Succinyl-L-homoserine <=> 2-Oxobutanoate + H+ + Ammonium + Succinate  (cytosol)
   Genes: g.209340.CDS.3353

8. Methionine Synthase, EC 2.1.1.13
   5-Methyltetrahydrofolate + L-homocysteine => H+ + L-methionine + 5,6,7,8-Tetrahydrofolate  (cytosol)
   Genes: g.209340.CDS.4213 or g.209340.CDS.4345

9. Methionine Adenosyltransferase, EC 2.5.1.6
   ATP + H2O + L-methionine => S-Adenosyl-L-methionine + phosphate + Diphosphate  (cytosol)
   Genes: g.209340.CDS.2191

10. 5 methyltetrahydropteroyltriglutamate homocysteine S methyltransferase
   5 Methyltetrahydropteroyltri L glutamate + L-homocysteine => L-methionine + Tetrahydropteroyltri L glutamate  (cytosol)
   Genes: g.209340.CDS.2209 or g.209340.CDS.3198

11. S-adenosylhomocysteine nucleosidase reversible, EC 3.2.2.9
   S-Adenosyl-L-homocysteine + H2O <=> Adenine + S-Ribosyl-L-homocysteine  (cytosol)
   Genes: g.209340.CDS.1033 and g.209340.CDS.1033

12. S-ribosylhomocysteine cleavage enzyme, EC 4.4.1.21
   S-Ribosyl-L-homocysteine => 4,5-dihydroxy-2,3-pentanedione + L-homocysteine  (cytosol)
   Genes: g.209340.CDS.2576

13. homoserine O-trans-acetylase, EC 2.3.1.31
   Acetyl-CoA + L-homoserine <=> O-Acetyl-L-homoserine + CoA  (cytosol)
   Genes: g.209340.CDS.2978

14. O-acetylhomoserine (thiol)-lyase, EC 2.5.1.49
   O-Acetyl-L-homoserine + Hydrogen sulfide => acetate + H+ + L-homocysteine  (cytosol)
   Genes: g.209340.CDS.3188 or g.209340.CDS.1078 or g.209340.CDS.5798 or g.209340.CDS.262

15. homoserine O-succinyltransferase, EC 2.3.1.46
   L-homoserine + Succinyl-CoA => CoA + O-Succinyl-L-homoserine  (cytosol)
   Genes: g.209340.CDS.3029

16. O-succinylhomoserine lyase (H2S), irreversible, EC 2.5.1.-, 2.5.1.48
   Hydrogen sulfide + O-Succinyl-L-homoserine => H+ + L-homocysteine + Succinate  (cytosol)
   Genes: g.209340.CDS.5798 or g.209340.CDS.1078 or g.209340.CDS.262 or g.209340.CDS.3188

17. 3-Mercaptolactate:NAD+ Oxidoreductase
   3-Mercaptolactate + NAD+ <=> H+ + 3-mercaptopyruvate + NADH  (cytosol)
   Genes: g.209340.CDS.5951 or g.209340.CDS.2744

18. Serine acetyltransferase (EC 2.3.1.30)
   Acetyl-CoA + L-serine => O-Acetyl-L-serine + CoA  (cytosol)
   Genes: g.209340.CDS.1906

19. cysteine synthase, EC 2.5.1.47, 2.5.1.65
   O-Acetyl-L-serine + Hydrogen sulfide => acetate + L-cysteine + H+  (cytosol)
   Genes: g.209340.CDS.1405 or g.209340.CDS.3087 or g.209340.CDS.4490 or g.209340.CDS.4330 or g.209340.CDS.4196

20. L-Serine Ammonia-Lyase Ec:4.3.1.17
   L-serine => Ammonium + pyruvate  (cytosol)
   Genes: (g.209340.CDS.1595 or g.209340.CDS.820) and (g.209340.CDS.278 or g.209340.CDS.1183)

Subsystem: Methionine and cysteine metabolism